2-Oxocarboxylic acid metabolism - Bacillus cereus Q1
KEGG pathway bcq01210
Organism: Bacillus cereus Q1 (Prokaryotes > Bacteria > Bacilli > Bacillus)
Derived from the reference map by orthology, which does not show that the pathway is active here.
Class: Pathway map

2-Oxocarboxylic acids, also called 2-oxo acids and alpha-keto acids, are the most elementary set of metabolites that includes pyruvate (2-oxopropanoate), 2-oxobutanoate, oxaloacetate (2-oxosuccinate) and 2-oxoglutarate. This diagram illustrates the architecture of chain extension and modification reaction modules for 2-oxocarboxylic acids. The chain extension module RM001 is a tricarboxylic pathway where acetyl-CoA derived carbon is used to extend the chain length by one. The chain modification modules RM002 (including RM032) and RM033, together with a reductive amination step (RC00006 or RC00036), generate basic and branched-chain amino acids, respectively. The modification module RM030 is used in the biosynthesis of glucosinolates, a class of plant secondary metabolites, for conversion to oxime followed by addition of thio-glucose moiety. Furthermore, the chain extension from 2-oxoadipate to 2-oxosuberate is followed by coenzyme B biosynthesis in methonogenic archaea.

## Valine/isoleucine biosynthesis, pyruvate => valine / 2-oxobutanoate => isoleucine (module M00019, complete in this genome)
1) Pyruvate => (S)-2-Acetolactate. (S)-2-Acetolactate + CO2 <=> 2 Pyruvate (R00226, EC 2.2.1.6). Catalysed by acetolactate synthase I/II/III large subunit: ilvB (BCQ_0386), alsS (BCQ_0956), ilvB (BCQ_1470), ilvB (BCQ_1851); acetolactate synthase I/III small subunit: ilvH (BCQ_1471), BCQ_1852.
2) (S)-2-Acetolactate <=> 3-Hydroxy-3-methyl-2-oxobutanoic acid (R05071, EC 1.1.1.86). Catalysed by ketol-acid reductoisomerase: ilvC (BCQ_1472), ilvC (BCQ_1853).
3) 3-Hydroxy-3-methyl-2-oxobutanoic acid => (R)-2,3-Dihydroxy-3-methylbutanoate. (R)-2,3-Dihydroxy-3-methylbutanoate + NADP+ <=> 3-Hydroxy-3-methyl-2-oxobutanoic acid + NADPH + H+ (R04440, EC 1.1.1.86). Catalysed by ketol-acid reductoisomerase: ilvC.
  Alternative to steps 2-3: (S)-2-Acetolactate => (R)-2,3-Dihydroxy-3-methylbutanoate. (R)-2,3-Dihydroxy-3-methylbutanoate + NADP+ <=> (S)-2-Acetolactate + NADPH + H+ (R04439, EC 1.1.1.86). Catalysed by ketol-acid reductoisomerase: ilvC.
4) (R)-2,3-Dihydroxy-3-methylbutanoate => 3-Methyl-2-oxobutanoic acid. (R)-2,3-Dihydroxy-3-methylbutanoate <=> 3-Methyl-2-oxobutanoic acid + H2O (R04441, EC 4.2.1.9). Catalysed by dihydroxy-acid dehydratase: ilvD (BCQ_1854).
5) 3-Methyl-2-oxobutanoic acid <=> L-Valine. L-Valine + 2-Oxoglutarate <=> 3-Methyl-2-oxobutanoic acid + L-Glutamate (R01214, EC 2.6.1.42). Catalysed by branched-chain amino acid aminotransferase: ilvE (BCQ_1469), ilvE (BCQ_1850).
6) New starting compound: 2-Oxobutanoate => (S)-2-Aceto-2-hydroxybutanoate. Pyruvate + 2-Oxobutanoate <=> (S)-2-Aceto-2-hydroxybutanoate + CO2 (R08648, EC 2.2.1.6). Catalysed by acetolactate synthase I/II/III large subunit: ilvB, alsS; acetolactate synthase I/III small subunit: ilvH, BCQ_1852.
7) (S)-2-Aceto-2-hydroxybutanoate <=> (R)-3-Hydroxy-3-methyl-2-oxopentanoate (R05069, EC 1.1.1.86). Catalysed by ketol-acid reductoisomerase: ilvC.
8) (R)-3-Hydroxy-3-methyl-2-oxopentanoate => (R)-2,3-Dihydroxy-3-methylpentanoate. (R)-2,3-Dihydroxy-3-methylpentanoate + NADP+ <=> (R)-3-Hydroxy-3-methyl-2-oxopentanoate + NADPH + H+ (R05068, EC 1.1.1.86). Catalysed by ketol-acid reductoisomerase: ilvC.
9) (R)-2,3-Dihydroxy-3-methylpentanoate => (S)-3-Methyl-2-oxopentanoic acid. (R)-2,3-Dihydroxy-3-methylpentanoate <=> (S)-3-Methyl-2-oxopentanoic acid + H2O (R05070, EC 4.2.1.9). Catalysed by dihydroxy-acid dehydratase: ilvD.
10) (S)-3-Methyl-2-oxopentanoic acid <=> L-Isoleucine. L-Isoleucine + 2-Oxoglutarate <=> (S)-3-Methyl-2-oxopentanoic acid + L-Glutamate (R02199, EC 2.6.1.42). Catalysed by branched-chain amino acid aminotransferase: ilvE.

## Citrate cycle, first carbon oxidation, oxaloacetate => 2-oxoglutarate (module M00010, complete in this genome)
1) Oxaloacetate + Acetyl-CoA => Citrate. Citrate + CoA <=> Acetyl-CoA + H2O + Oxaloacetate (R00351, EC 2.3.3.1, 2.3.3.5). Catalysed by citrate synthase: mmgD (BCQ_2275); 2-methylcitrate synthase: citZ (BCQ_4398).
2) Citrate => Isocitrate. Citrate <=> cis-Aconitate + H2O (R01325, EC 4.2.1.3). Catalysed by aconitate hydratase A / 2-methylisocitrate dehydratase: acnA (BCQ_3408). Then: Isocitrate <=> cis-Aconitate + H2O (R01900, EC 4.2.1.3). Catalysed by aconitate hydratase A / 2-methylisocitrate dehydratase: acnA. Alternatively: Citrate <=> Isocitrate (R01324, EC 4.2.1.3). Catalysed by aconitate hydratase A / 2-methylisocitrate dehydratase: acnA.
3) Isocitrate => 2-Oxoglutarate. Isocitrate + NADP+ <=> Oxalosuccinate + NADPH + H+ (R01899, EC 1.1.1.42). Catalysed by isocitrate dehydrogenase: citC (BCQ_4397). Then: Oxalosuccinate <=> 2-Oxoglutarate + CO2 (R00268, EC 1.1.1.42). Catalysed by isocitrate dehydrogenase: citC. Alternatively: Isocitrate + NADP+ <=> 2-Oxoglutarate + CO2 + NADPH + H+ (R00267, EC 1.1.1.42). Catalysed by isocitrate dehydrogenase: citC.

## Ornithine biosynthesis, glutamate => ornithine (module M00028, complete in this genome)
1) L-Glutamate => N-Acetyl-L-glutamate. Acetyl-CoA + L-Glutamate <=> CoA + N-Acetyl-L-glutamate (R00259, EC 2.3.1.1). Catalysed by amino-acid N-acetyltransferase: BCQ_0917; glutamate N-acetyltransferase / amino-acid N-acetyltransferase: argJ (BCQ_3921).
2) N-Acetyl-L-glutamate => N-Acetyl-L-glutamate 5-phosphate. ATP + N-Acetyl-L-glutamate <=> ADP + N-Acetyl-L-glutamate 5-phosphate (R02649, EC 2.7.2.8). Catalysed by acetylglutamate kinase: argB (BCQ_3920).
3) N-Acetyl-L-glutamate 5-phosphate => N-Acetyl-L-glutamate 5-semialdehyde. N-Acetyl-L-glutamate 5-semialdehyde + Orthophosphate + NADP+ <=> N-Acetyl-L-glutamate 5-phosphate + NADPH + H+ (R03443, EC 1.2.1.38). Catalysed by N-acetyl-gamma-glutamyl-phosphate reductase: argC (BCQ_3922).
4) N-Acetyl-L-glutamate 5-semialdehyde => N-Acetylornithine. N-Acetylornithine + 2-Oxoglutarate <=> N-Acetyl-L-glutamate 5-semialdehyde + L-Glutamate (R02283, EC 2.6.1.11). Catalysed by acetylornithine/N-succinyldiaminopimelate aminotransferase: argD (BCQ_2835), argD (BCQ_3919).
5) N-Acetylornithine => L-Ornithine. N-Acetylornithine + H2O <=> Acetate + L-Ornithine (R00669, EC 3.5.1.16). Catalysed by acetylornithine deacetylase: argE (BCQ_2231). Alternatively: N-Acetylornithine + L-Glutamate <=> L-Ornithine + N-Acetyl-L-glutamate (R02282, EC 2.3.1.35). Catalysed by glutamate N-acetyltransferase / amino-acid N-acetyltransferase: argJ.

## Leucine biosynthesis, 2-oxoisovalerate => 2-oxoisocaproate (module M00432, complete in this genome)
1) 3-Methyl-2-oxobutanoic acid + Acetyl-CoA => alpha-Isopropylmalate. alpha-Isopropylmalate + CoA <=> Acetyl-CoA + 3-Methyl-2-oxobutanoic acid + H2O (R01213, EC 2.3.3.13). Catalysed by 2-isopropylmalate synthase: leuA (BCQ_1473).
2) alpha-Isopropylmalate => (2R,3S)-3-Isopropylmalate. alpha-Isopropylmalate <=> 2-Isopropylmaleate + H2O (R03968, EC 4.2.1.33). Catalysed by 3-isopropylmalate/(R)-2-methylmalate dehydratase large subunit: leuC (BCQ_1475); 3-isopropylmalate/(R)-2-methylmalate dehydratase small subunit: leuD (BCQ_1476). Then: (2R,3S)-3-Isopropylmalate <=> 2-Isopropylmaleate + H2O (R04001, EC 4.2.1.33). Catalysed by 3-isopropylmalate/(R)-2-methylmalate dehydratase large subunit: leuC; 3-isopropylmalate/(R)-2-methylmalate dehydratase small subunit: leuD.
3) (2R,3S)-3-Isopropylmalate => 4-Methyl-2-oxopentanoate. (2R,3S)-3-Isopropylmalate + NAD+ <=> (2S)-2-Isopropyl-3-oxosuccinate + NADH + H+ (R04426, EC 1.1.1.85). Catalysed by 3-isopropylmalate dehydrogenase: leuB (BCQ_1474). Then: 4-Methyl-2-oxopentanoate + CO2 <=> (2S)-2-Isopropyl-3-oxosuccinate (R01652). Non-enzymatic.

## Isoleucine biosynthesis, pyruvate => 2-oxobutanoate (module M00535, partly present)
1) Pyruvate => (R)-2-Methylmalate. Reaction R07399. No gene is listed for this step.
2) (R)-2-Methylmalate => 2-Methylmaleate. (R)-2-Methylmalate <=> 2-Methylmaleate + H2O (R03896, EC 4.2.1.35). Catalysed by 3-isopropylmalate/(R)-2-methylmalate dehydratase large subunit: leuC; 3-isopropylmalate/(R)-2-methylmalate dehydratase small subunit: leuD.
3) 2-Methylmaleate => D-erythro-3-Methylmalate. 2-Methylmaleate + H2O <=> D-erythro-3-Methylmalate (R03898, EC 4.2.1.35). Catalysed by 3-isopropylmalate/(R)-2-methylmalate dehydratase large subunit: leuC; 3-isopropylmalate/(R)-2-methylmalate dehydratase small subunit: leuD.
4) D-erythro-3-Methylmalate => 2-Oxobutanoate. 2-Oxobutanoate + CO2 + NADH + H+ <=> D-erythro-3-Methylmalate + NAD+ (R00994, EC 1.1.1.85). Catalysed by 3-isopropylmalate dehydrogenase: leuB.

## Further reactions
  L-Aspartate => 4-Phospho-L-aspartate. ATP + L-Aspartate <=> ADP + 4-Phospho-L-aspartate (R00480, EC 2.7.2.4). Catalysed by aspartate kinase: dapG (BCQ_1820), dapG (BCQ_3585).
  4-Phospho-L-aspartate => L-Aspartate 4-semialdehyde. L-Aspartate 4-semialdehyde + Orthophosphate + NADP+ <=> 4-Phospho-L-aspartate + NADPH + H+ (R02291, EC 1.2.1.11). Catalysed by aspartate-semialdehyde dehydrogenase: asd (BCQ_2355), asd (BCQ_3586).
  Links 2-Oxoglutarate + L-Phenylalanine and L-Glutamate + Phenylpyruvate. L-Phenylalanine + 2-Oxoglutarate <=> Phenylpyruvate + L-Glutamate (R00694, EC 2.6.1.1). Catalysed by aspartate aminotransferase: aspB (BCQ_1614).
  Links 2-Oxoglutarate + L-Tyrosine and L-Glutamate + 3-(4-Hydroxyphenyl)pyruvate. L-Tyrosine + 2-Oxoglutarate <=> 3-(4-Hydroxyphenyl)pyruvate + L-Glutamate (R00734, EC 2.6.1.1). Catalysed by aspartate aminotransferase: aspB.
  2-Oxoglutarate => Succinyl-CoA. 2 Reduced ferredoxin + Succinyl-CoA + CO2 + 2 H+ <=> 2 Oxidized ferredoxin + 2-Oxoglutarate + CoA (R01197, EC 1.2.7.11, 1.2.7.3). Catalysed by 2-oxoglutarate/2-oxoacid ferredoxin oxidoreductase subunit alpha: BCQ_3560; 2-oxoglutarate/2-oxoacid ferredoxin oxidoreductase subunit beta: porB (BCQ_3559).
  2-Oxoglutarate => Succinyl-CoA. 2-Oxoglutarate + CoA + NAD+ <=> Succinyl-CoA + CO2 + NADH + H+ (R08549, EC 1.2.1.105). Catalysed by 2-oxoglutarate dehydrogenase E1 component: odhA (BCQ_1324); dihydrolipoyl dehydrogenase: acoL (BCQ_2614), pdhD (BCQ_3758), bfmbC (BCQ_3950); 2-oxoglutarate dehydrogenase E2 component (dihydrolipoamide succinyltransferase): odhB (BCQ_1323).
  2-Oxoadipate => Glutaryl-CoA. 2-Oxoadipate + CoA + NAD+ <=> Glutaryl-CoA + CO2 + NADH + H+ (R01933, EC 1.2.1.-). Catalysed by dihydrolipoyl dehydrogenase: acoL, pdhD, bfmbC; 2-oxoglutarate dehydrogenase E2 component (dihydrolipoamide succinyltransferase): odhB.
  Pyruvate => Acetyl-CoA. Pyruvate + CoA + NAD+ <=> Acetyl-CoA + CO2 + NADH + H+ (R00209, EC 1.2.1.104). Catalysed by pyruvate dehydrogenase E1 component subunit alpha: pdhA (BCQ_3761); pyruvate dehydrogenase E1 component subunit beta: pdhB (BCQ_3760); dihydrolipoyl dehydrogenase: acoL, pdhD, bfmbC; pyruvate dehydrogenase E2 component (dihydrolipoyllysine-residue acetyltransferase): acoC (BCQ_2615), pdhC (BCQ_3759).
  Pyruvate => Acetyl-CoA. 2 Reduced ferredoxin + Acetyl-CoA + CO2 + 2 H+ <=> 2 Oxidized ferredoxin + Pyruvate + CoA (R01196, EC 1.2.7.11). Catalysed by 2-oxoglutarate/2-oxoacid ferredoxin oxidoreductase subunit alpha: BCQ_3560; 2-oxoglutarate/2-oxoacid ferredoxin oxidoreductase subunit beta: porB.
  (S)-2-Acetolactate => (R)-Acetoin. (S)-2-Acetolactate <=> (R)-Acetoin + CO2 (R02948, EC 4.1.1.5). Catalysed by acetolactate decarboxylase: alsD (BCQ_0957).
  3-Methyl-2-oxobutanoic acid => 2-Methylpropanoyl-CoA. 3-Methyl-2-oxobutanoic acid + CoA + NAD+ <=> 2-Methylpropanoyl-CoA + CO2 + NADH + H+ (R01210, EC 1.2.1.25). Catalysed by 2-oxoisovalerate dehydrogenase E1 component subunit alpha: bfmbAa (BCQ_3949); 2-oxoisovalerate dehydrogenase E1 component subunit beta: bfmbAb (BCQ_3948); dihydrolipoyl dehydrogenase: acoL, pdhD, bfmbC; 2-oxoisovalerate dehydrogenase E2 component (dihydrolipoyl transacylase): BCQ_3947.
  2-Oxobutanoate <=> (S)-2-Aminobutanoate. (S)-2-Aminobutanoate + 2-Oxoglutarate <=> 2-Oxobutanoate + L-Glutamate (R10991, EC 2.6.1.42). Catalysed by branched-chain amino acid aminotransferase: ilvE.
  (S)-3-Methyl-2-oxopentanoic acid => (S)-2-Methylbutanoyl-CoA. (S)-3-Methyl-2-oxopentanoic acid + CoA + NAD+ <=> (S)-2-Methylbutanoyl-CoA + CO2 + NADH + H+ (R03171, EC 1.2.1.25). Catalysed by 2-oxoisovalerate dehydrogenase E1 component subunit alpha: bfmbAa; 2-oxoisovalerate dehydrogenase E1 component subunit beta: bfmbAb; dihydrolipoyl dehydrogenase: acoL, pdhD, bfmbC; 2-oxoisovalerate dehydrogenase E2 component (dihydrolipoyl transacylase): BCQ_3947.
  Oxaloacetate <=> L-Aspartate. L-Aspartate + 2-Oxoglutarate <=> Oxaloacetate + L-Glutamate (R00355, EC 2.6.1.1). Catalysed by aspartate aminotransferase: aspB.
  alpha-Isopropylmalate => (2R,3S)-3-Isopropylmalate. (2R,3S)-3-Isopropylmalate <=> alpha-Isopropylmalate (R10170, EC 4.2.1.33). Catalysed by 3-isopropylmalate/(R)-2-methylmalate dehydratase large subunit: leuC; 3-isopropylmalate/(R)-2-methylmalate dehydratase small subunit: leuD.
  (2R,3S)-3-Isopropylmalate => 4-Methyl-2-oxopentanoate. (2R,3S)-3-Isopropylmalate + NAD+ <=> 4-Methyl-2-oxopentanoate + CO2 + NADH + H+ (R10052, EC 1.1.1.85). Catalysed by 3-isopropylmalate dehydrogenase: leuB.
  4-Methyl-2-oxopentanoate <=> L-Leucine. L-Leucine + 2-Oxoglutarate <=> 4-Methyl-2-oxopentanoate + L-Glutamate (R01090, EC 2.6.1.42). Catalysed by branched-chain amino acid aminotransferase: ilvE.
  4-Methyl-2-oxopentanoate => 3-Methylbutanoyl-CoA. 4-Methyl-2-oxopentanoate + CoA + NAD+ <=> 3-Methylbutanoyl-CoA + CO2 + NADH + H+ (R01651, EC 1.2.1.25). Catalysed by 2-oxoisovalerate dehydrogenase E1 component subunit alpha: bfmbAa; 2-oxoisovalerate dehydrogenase E1 component subunit beta: bfmbAb; dihydrolipoyl dehydrogenase: acoL, pdhD, bfmbC; 2-oxoisovalerate dehydrogenase E2 component (dihydrolipoyl transacylase): BCQ_3947.
  2-(2'-Methylthio)ethylmalic acid <=> 3-(2'-Methylthio)ethylmalic acid (R08620, EC 4.2.1.170). Catalysed by 3-isopropylmalate/(R)-2-methylmalate dehydratase large subunit: leuC.
  Links 2-Oxo-5-methylthiopentanoic acid and Homomethionine. 2-Oxo-5-methylthiopentanoic acid + L-Amino acid <=> Homomethionine + 2-Oxo acid (R08622, EC 2.6.1.-). Catalysed by branched-chain amino acid aminotransferase: ilvE.
  2-(3'-Methylthio)propylmalic acid <=> 3-(3'-Methylthio)propylmalic acid (R08624, EC 4.2.1.170). Catalysed by 3-isopropylmalate/(R)-2-methylmalate dehydratase large subunit: leuC.
  Links 2-Oxo-6-methylthiohexanoic acid and Dihomomethionine. 2-Oxo-6-methylthiohexanoic acid + L-Amino acid <=> Dihomomethionine + 2-Oxo acid (R08626, EC 2.6.1.-). Catalysed by branched-chain amino acid aminotransferase: ilvE.
  2-(4'-Methylthio)butylmalic acid <=> 3-(4'-Methylthio)butylmalic acid (R08628, EC 4.2.1.170). Catalysed by 3-isopropylmalate/(R)-2-methylmalate dehydratase large subunit: leuC.
  2-(5'-Methylthio)pentylmalic acid <=> 3-(5'-Methylthio)pentylmalic acid (R08634, EC 4.2.1.170). Catalysed by 3-isopropylmalate/(R)-2-methylmalate dehydratase large subunit: leuC.
  2-(6'-Methylthio)hexylmalic acid <=> 3-(6'-Methylthio)hexylmalic acid (R08641, EC 4.2.1.170). Catalysed by 3-isopropylmalate/(R)-2-methylmalate dehydratase large subunit: leuC.
  2-(7'-Methylthio)heptylmalic acid <=> 3-(7'-Methylthio)heptylmalic acid (R08645, EC 4.2.1.170). Catalysed by 3-isopropylmalate/(R)-2-methylmalate dehydratase large subunit: leuC.

## Modules complete in this genome
  Valine/isoleucine biosynthesis, pyruvate => valine / 2-oxobutanoate => isoleucine (M00019)
  Ornithine biosynthesis, glutamate => ornithine (M00028)
  Citrate cycle, first carbon oxidation, oxaloacetate => 2-oxoglutarate (M00010)
  Citrate cycle, second carbon oxidation, 2-oxoglutarate => oxaloacetate (M00011)
  Leucine biosynthesis, 2-oxoisovalerate => 2-oxoisocaproate (M00432)
  Pyruvate oxidation, pyruvate => acetyl-CoA (M00307)

## Related pathways
  Citrate cycle (TCA cycle); Arginine biosynthesis; Alanine, aspartate and glutamate metabolism; Glycine, serine and threonine metabolism; Cysteine and methionine metabolism; Valine, leucine and isoleucine biosynthesis; Lysine biosynthesis; Lysine degradation; Pyruvate metabolism; Propanoate metabolism; Methane metabolism
